Phosphatidylethanolamine Biosynthesis PE(22:4(7Z,10Z,13Z,16Z)/22:2(13Z,16Z)) (SMP0015744, PW016616)

Organism: Homo sapiens
Category: Metabolite Pathway / Metabolic

Reactions and transport:
1. PC(22:4(7Z,10Z,13Z,16Z)/22:2(13Z,16Z)) + L-Serine => PS(22:4(7Z,10Z,13Z,16Z)/22:2(13Z,16Z)) + Choline; catalysed by Phosphatidylserine synthase 1 (PTDSS1); EC 2.7.8.-
2. PS(22:4(7Z,10Z,13Z,16Z)/22:2(13Z,16Z)) => Carbon dioxide + PE(22:4(7Z,10Z,13Z,16Z)/22:2(13Z,16Z)); catalysed by Phosphatidylserine decarboxylase proenzyme (PISD)
3. Ethanolamine + Adenosine triphosphate => Adenosine diphosphate + Hydrogen Ion + O-Phosphoethanolamine; catalysed by Choline kinase alpha (CHKA); EC 2.7.1.82
4. Cytidine triphosphate + O-Phosphoethanolamine => CDP-Ethanolamine + Pyrophosphate; catalysed by Ethanolamine-phosphate cytidylyltransferase (PCYT2); EC 2.7.7.14
5. CDP-Ethanolamine + DG(22:4(7Z,10Z,13Z,16Z)/22:2(13Z,16Z)/0:0) => Cytidine monophosphate + PE(22:4(7Z,10Z,13Z,16Z)/22:2(13Z,16Z)); catalysed by Choline/ethanolaminephosphotransferase 1 (CEPT1)

Linked pathways:
Phosphatidylcholine Biosynthesis via PC(22:4(7Z,10Z,13Z,16Z)/22:2(13Z,16Z))

Proteins:
Phosphatidylserine synthase 1 (PTDSS1, P48651); Phosphatidylserine decarboxylase proenzyme (PISD, Q9UG56); Ethanolamine-phosphate cytidylyltransferase (PCYT2, Q99447); Choline/ethanolaminephosphotransferase 1 (CEPT1, Q9Y6K0); Choline kinase alpha (CHKA, P35790)

Metabolites:
Adenosine diphosphate; Adenosine triphosphate; CDP-Ethanolamine; Carbon dioxide; Choline; Cytidine monophosphate; Cytidine triphosphate; DG(22:4(7Z,10Z,13Z,16Z)/22:2(13Z,16Z)/0:0); Ethanolamine; Hydrogen Ion; L-Serine; O-Phosphoethanolamine; PC(22:4(7Z,10Z,13Z,16Z)/22:2(13Z,16Z)); PE(22:4(7Z,10Z,13Z,16Z)/22:2(13Z,16Z)); PS(22:4(7Z,10Z,13Z,16Z)/22:2(13Z,16Z)); Pyrophosphate

Description:
Phosphatidylethanolamines (PE) are a class of phospholipids that incorporate a phosphoric acid headgroup into a diacylglycerol backbone. They are the second most abundant phospholipid in eukaryotic cell membranes, and contrary to phosphatidylcholine, it is concentrated with phosphatidylserine in the cell membrane's inner leaflet. In Homo sapiens, there exist two phosphatidylethanolamine biosynthesis pathways. In the visualization, all enzymes that are dark green in colour are membrane-localized. The first pathway synthesizes phosphatidylethanolamine from ethanolamine via the Kennedy pathway. First, the cytosol-localized enzyme choline/ethanolamine kinase catalyzes the conversion of choline into phosphocholine. Second, choline-phosphate cytidylyltransferase, localized to the endoplasmic reticulum membrane, catalyzes the conversion of phosphocholine to CDP-choline. Last, choline/ethanolaminephosphotransferase catalyzes phosphatidylcholine biosynthesis from CDP-choline. It requires either magnesium or manganese ions as cofactors. Phosphatidylethanolamine is also synthesized from phosphatidylserine at the mitochondrial inner membrane by phosphatidylserine decarboxylase. Phosphatidylserine, itself, is synthesized using a base-exchange reaction with phosphatidylcholine. This reaction is catalyzed by phosphatidylserine synthase which is located in the endoplasmic reticulum membrane.

References:
PMID 22791820, PMID 10893425, PMID 19915674, PMID 1618328, PMID 16554811, PMID 15489334, PMID 9083101, PMID 14702039